A KEGG organism pathway
Organism: Synechococcus sp. LTW-R (Prokaryotes > Bacteria > Cyanobacteriota > Synechococcus)
Genes are placed on KEGG's reference pathway by orthology. The organism may not use every step.
Only part of this genome's gene assignments is listed here.

Reactions:
* 2-Oxoglutarate => Succinyl-CoA. 2-Oxoglutarate + CoA + NAD+ <=> Succinyl-CoA + CO2 + NADH + H+ (R08549, EC 1.2.1.105). Catalysed by dihydrolipoyl dehydrogenase: lpdA (H0O22_06735).
* 2-Oxoadipate => Glutaryl-CoA. 2-Oxoadipate + CoA + NAD+ <=> Glutaryl-CoA + CO2 + NADH + H+ (R01933, EC 1.2.1.-). Catalysed by dihydrolipoyl dehydrogenase: lpdA.
* Pyruvate => Acetyl-CoA. Pyruvate + CoA + NAD+ <=> Acetyl-CoA + CO2 + NADH + H+ (R00209, EC 1.2.1.104). Catalysed by dihydrolipoyl dehydrogenase: lpdA.
* 3-Methyl-2-oxobutanoic acid => 2-Methylpropanoyl-CoA. 3-Methyl-2-oxobutanoic acid + CoA + NAD+ <=> 2-Methylpropanoyl-CoA + CO2 + NADH + H+ (R01210, EC 1.2.1.25). Catalysed by dihydrolipoyl dehydrogenase: lpdA.
* (S)-3-Methyl-2-oxopentanoic acid => (S)-2-Methylbutanoyl-CoA. (S)-3-Methyl-2-oxopentanoic acid + CoA + NAD+ <=> (S)-2-Methylbutanoyl-CoA + CO2 + NADH + H+ (R03171, EC 1.2.1.25). Catalysed by dihydrolipoyl dehydrogenase: lpdA.
* 4-Methyl-2-oxopentanoate => 3-Methylbutanoyl-CoA. 4-Methyl-2-oxopentanoate + CoA + NAD+ <=> 3-Methylbutanoyl-CoA + CO2 + NADH + H+ (R01651, EC 1.2.1.25). Catalysed by dihydrolipoyl dehydrogenase: lpdA.

The pathway described above: 2-Oxocarboxylic acid metabolism - Synechococcus sp. LTW-R
KEGG pathway sylt01210
Class: Pathway map

2-Oxocarboxylic acids, also called 2-oxo acids and alpha-keto acids, are the most elementary set of metabolites that includes pyruvate (2-oxopropanoate), 2-oxobutanoate, oxaloacetate (2-oxosuccinate) and 2-oxoglutarate. This diagram illustrates the architecture of chain extension and modification reaction modules for 2-oxocarboxylic acids. The chain extension module RM001 is a tricarboxylic pathway where acetyl-CoA derived carbon is used to extend the chain length by one. The chain modification modules RM002 (including RM032) and RM033, together with a reductive amination step (RC00006 or RC00036), generate basic and branched-chain amino acids, respectively. The modification module RM030 is used in the biosynthesis of glucosinolates, a class of plant secondary metabolites, for conversion to oxime followed by addition of thio-glucose moiety. Furthermore, the chain extension from 2-oxoadipate to 2-oxosuberate is followed by coenzyme B biosynthesis in methonogenic archaea.
